Drug metabolism - cytochrome P450 in Liquorilactobacillus cacaonum DSM 21116
Subsystem of Lactobacillus cacaonum DSM 21116 (Tjmoutinho/Lactobacillus), a genome-scale metabolic model of Liquorilactobacillus cacaonum DSM 21116. It holds 3 reactions and 3 genes.
The model file names no subsystems; reactions are grouped by the subsystem or pathway that their identifiers have in BiGG, VMH, KEGG or MetaCyc, so a group may be only a fragment of its pathway.

- NAD + 4-Hydroxy-5-phenyltetrahydro-1,3-oxazin-2-one ⇌ NADH + H+ + 5-Phenyl-1,3-oxazinane-2,4-dione in the cytosol. 4-hydroxy-5-phenyltetrahydro-1,3-oxazin-2-one:NAD+ oxidoreductase (EC 1.1.1.1), encoded by 1423729_._3_._peg_._219 or 1423729_._3_._peg_._259 or 1423729_._3_._peg_._357.
- NADH + H+ + Aldophosphamide ⇌ NAD + Alcophosphamide in the cytosol. alcophosphamide:NAD+ oxidoreductase (EC 1.1.1.1), encoded by 1423729_._3_._peg_._219 or 1423729_._3_._peg_._259 or 1423729_._3_._peg_._357.
- NAD + 2-Phenyl-1,3-propanediol monocarbamate ⇌ NADH + H+ + 3-Carbamoyl-2-phenylpropionaldehyde in the cytosol. 2-phenyl-1,3-propanediol monocarbamate:NAD+ oxidoreductase (EC 1.1.1.1), encoded by 1423729_._3_._peg_._219 or 1423729_._3_._peg_._259 or 1423729_._3_._peg_._357.